Clostridium_sp__ASF356_SEED_model (gregmedlock/bagm): Anthocyanin biosynthesis
Organism: Clostridium sp. MD294
6 reactions and 1 gene.
The model file names no subsystems; reactions are grouped by the subsystem or pathway that their identifiers have in BiGG, VMH, KEGG or MetaCyc, so a group may be only a fragment of its pathway.

reaction | equation | compartment | EC | gene rule | PMID
hydroxycinnamoyl CoA anthocyanidin 3 5 diglucoside 5 O glucoside 6 O hydroxycinnamoyltransferase | 4-Coumaroyl-CoA + Pelargonin ⇌ CoA + Pelargonidin 3-O-beta-D-glucoside 5-O-(6-coumaroyl-beta-D-glucoside) | cytosol_0 | 2.3.1.153 | fig|97138.36.peg.1413 | -
hydroxycinnamoyl CoA anthocyanidin 3 5 diglucoside 5 O glucoside 6 O hydroxycinnamoyltransferase | Caffeoyl-CoA + Cyanin ⇌ CoA + Cyanidin 3-glucoside 5-caffeoylglucoside | cytosol_0 | 2.3.1.153 | fig|97138.36.peg.1413 | -
hydroxycinnamoyl CoA anthocyanidin 3 5 diglucoside 5 O glucoside 6 O hydroxycinnamoyltransferase | Caffeoyl-CoA + Delphin ⇌ CoA + Delphinidin 3-glucoside 5-caffoyl-glucoside | cytosol_0 | 2.3.1.153 | fig|97138.36.peg.1413 | -
hydroxycinnamoyl CoA anthocyanidin 3 5 diglucoside 5 O glucoside 6 O hydroxycinnamoyltransferase | 4-Coumaroyl-CoA + Delphin ⇌ CoA + Delphinidin 3-O-beta-D-glucoside 5-O-(6-coumaroyl-beta-D-glucoside) | cytosol_0 | 2.3.1.153 | fig|97138.36.peg.1413 | -
hydroxycinnamoyl CoA anthocyanidin 3 5 diglucoside 5 O glucoside 6 O hydroxycinnamoyltransferase | Caffeoyl-CoA + Pelargonin ⇌ CoA + Pelargonidin 3-glucoside 5-caffeoylglucoside | cytosol_0 | 2.3.1.153 | fig|97138.36.peg.1413 | -
hydroxycinnamoyl CoA anthocyanidin 3 5 diglucoside 5 O glucoside 6 O hydroxycinnamoyltransferase | 4-Coumaroyl-CoA + Cyanin ⇌ CoA + Cyanidin 3-O-beta-D-glucoside 5-O-(6-coumaroyl-beta-D-glucoside) | cytosol_0 | 2.3.1.153 | fig|97138.36.peg.1413 | -